Model Exported from COBRA Toolbox (hongzhonglu/yeast_GEM_multi_omics_analysis): Biosynthesis of unsaturated fatty acids
Organism: Saccharomyces cerevisiae S288C
26 reactions and 7 genes.

1. enoyl-ACP reductase (butanoyl-ACP) (r_2151)
   H+ + NADPH + trans-but-2-enoyl-ACP => NADP(+) + butanoyl-ACP  (cytoplasm)
   Genes: ETR1 [YBR026C]

2. enoyl-ACP reductase (hexanoyl-ACP) (r_2152)
   H+ + NADPH + trans-hex-2-enoyl-ACP => NADP(+) + hexanoyl-ACP  (cytoplasm)
   Genes: ETR1 [YBR026C]

3. enoyl-ACP reductase (octanoyl-ACP) (r_2153)
   H+ + NADPH + trans-oct-2-enoyl-ACP => NADP(+) + octanoyl-ACP  (cytoplasm)
   Genes: ETR1 [YBR026C]

4. elongase I (3-oxotetradecanoyl-CoA) (r_2154)
   lauroyl-CoA + malonyl-CoA + H+ => CO2 + CoA + 3-oxotetradecanoyl-CoA  (cytoplasm)
   Genes: ELO1 [YJL196C]

5. B-ketoacyl-CoA reductase ((S)-3-hydroxytetradecanoyl-CoA) (r_2161)
   H+ + 3-oxotetradecanoyl-CoA + NADPH => NADP(+) + (S)-3-hydroxytetradecanoyl-CoA  (cytoplasm)
   Genes: IFA38 [YBR159W]

6. B-ketoacyl-CoA reductase (3-hydroxyoctadecanoyl-CoA) (r_2163)
   H+ + 3-oxooctadecanoyl-CoA + NADPH => NADP(+) + 3-hydroxyoctadecanoyl-CoA  (cytoplasm)
   Genes: IFA38 [YBR159W]

7. trans-2-enoyl-CoA reductase (n-C14:0CoA) (r_2175)
   H+ + NADPH + trans-tetradec-2-enoyl-CoA => myristoyl-CoA + NADP(+)  (cytoplasm)
   Genes: TSC13 [YDL015C]

8. elongase I (3-oxopalmitoyl-CoA) (r_2155)
   malonyl-CoA + H+ + myristoyl-CoA => CO2 + CoA + 3-oxopalmitoyl-CoA  (cytoplasm)
   Genes: ELO1 [YJL196C]

9. B-ketoacyl-CoA reductase ((S)-3-hydroxypalmitoyl-CoA) (r_2162)
   H+ + 3-oxopalmitoyl-CoA + NADPH => NADP(+) + (S)-3-hydroxypalmitoyl-CoA  (cytoplasm)
   Genes: IFA38 [YBR159W]

10. trans-2-enoyl-CoA reductase (n-C16:0CoA) (r_2176)
   H+ + NADPH + trans-hexadec-2-enoyl-CoA => palmitoyl-CoA + NADP(+)  (cytoplasm)
   Genes: TSC13 [YDL015C]

11. palmitoyl-CoA desaturase (n-C16:0CoA -> n-C16:1CoA), ER membrane (r_2182)
   H+ + palmitoyl-CoA + oxygen + NADH => 2 H2O + palmitoleoyl-CoA(4-) + NAD  (cytoplasm)
   Genes: OLE1 [YGL055W]

12. trans-2-enoyl-CoA reductase (n-C18:0CoA) (r_2177)
   H+ + NADPH + trans-octadec-2-enoyl-CoA => stearoyl-CoA + NADP(+)  (cytoplasm)
   Genes: TSC13 [YDL015C]

13. elongase II or III (3-oxoicosanoyl-CoA) (r_2157)
   malonyl-CoA + H+ + stearoyl-CoA => CO2 + CoA + 3-oxoicosanoyl-CoA  (cytoplasm)
   Genes: ELO2 [YCR034W] or ELO3 [YLR372W]

14. B-ketoacyl-CoA reductase (3-hydroxyicosanoyl-CoA) (r_2164)
   H+ + 3-oxoicosanoyl-CoA + NADPH => NADP(+) + 3-hydroxyicosanoyl-CoA  (cytoplasm)
   Genes: IFA38 [YBR159W]

15. stearoyl-CoA desaturase (n-C18:0CoA -> n-C18:1CoA), ER membrane (r_2183)
   H+ + stearoyl-CoA + oxygen + NADH => 2 H2O + NAD + oleoyl-CoA  (cytoplasm)
   Genes: OLE1 [YGL055W]

16. trans-2-enoyl-CoA reductase (n-C20:0CoA) (r_2178)
   H+ + NADPH + trans-icos-2-enoyl-CoA => icosanoyl-CoA + NADP(+)  (cytoplasm)
   Genes: TSC13 [YDL015C]

17. elongase II or III (3-oxodocosanoyl-CoA) (r_2158)
   malonyl-CoA + H+ + icosanoyl-CoA => CO2 + CoA + 3-oxodocosanoyl-CoA  (cytoplasm)
   Genes: ELO2 [YCR034W] or ELO3 [YLR372W]

18. B-ketoacyl-CoA reductase (3-hydroxydocosanoyl-CoA) (r_2165)
   H+ + 3-oxodocosanoyl-CoA + NADPH => NADP(+) + 3-hydroxydocosanoyl-CoA  (cytoplasm)
   Genes: IFA38 [YBR159W]

19. trans-2-enoyl-CoA reductase (n-C22:0CoA) (r_2179)
   H+ + NADPH + trans-docos-2-enoyl-CoA => docosanoyl-CoA + NADP(+)  (cytoplasm)
   Genes: TSC13 [YDL015C]

20. elongase II or III (3-oxotetracosanoyl-CoA) (r_2159)
   malonyl-CoA + H+ + docosanoyl-CoA => CO2 + CoA + 3-oxotetracosanoyl-CoA  (cytoplasm)
   Genes: ELO2 [YCR034W] or ELO3 [YLR372W]

21. B-ketoacyl-CoA reductase (3-hydroxytetracosanoyl-CoA) (r_2166)
   H+ + 3-oxotetracosanoyl-CoA + NADPH => NADP(+) + 3-hydroxytetracosanoyl-CoA  (cytoplasm)
   Genes: IFA38 [YBR159W]
   Note: MetaNetX ID curated (PR #220)

22. trans-2-enoyl-CoA reductase (n-C24:0CoA) (r_2180)
   H+ + NADPH + trans-tetracos-2-enoyl-CoA => tetracosanoyl-CoA + NADP(+)  (cytoplasm)
   Genes: TSC13 [YDL015C]

23. elongase III (3-oxohexacosanoyl-CoA) (r_2160)
   malonyl-CoA + H+ + tetracosanoyl-CoA => CO2 + CoA + 3-oxohexacosanoyl-CoA  (cytoplasm)
   Genes: ELO3 [YLR372W]

24. B-ketoacyl-CoA reductase ((S)-3-hydroxyhexacosanoyl-CoA) (r_2167)
   H+ + 3-oxohexacosanoyl-CoA + NADPH => NADP(+) + (S)-3-hydroxyhexacosanoyl-CoA  (cytoplasm)
   Genes: IFA38 [YBR159W]

25. trans-2-enoyl-CoA reductase (n-C26:0CoA) (r_2181)
   H+ + NADPH + trans-hexacos-2-enoyl-CoA => NADP(+) + hexacosanoyl-CoA  (cytoplasm)
   Genes: TSC13 [YDL015C]

26. palmitoyl-CoA hydrolase (r_4583)
   H2O + trans-2,cis-9-octadecadienoyl-CoA => CoA + H+ + (9Z,12Z)-octadecadienoate  (cytoplasm)
   Note: metabolites observed in metabolomics data (PR #156)